Phenylalanine metabolism in Streptococcus pyogenes serotype M3 (strain SSI-1)
Subsystem of Path2Models BMID000000141225, a genome-scale metabolic model of Streptococcus pyogenes serotype M3 (strain SSI-1). It holds 10 reactions and 6 genes.
The model assigns no subsystems; reactions are grouped by the KEGG pathway of their KEGG reaction, so a group may be only a fragment of its pathway. Arrows are two-way because the pipeline did not curate directions.

1. acetaldehyde:NAD+ oxidoreductase (CoA-acetylating), EC 1.2.1.10
   H(+) + NADH(2-) + acetyl-CoA(4-) ⇌ CoA + acetaldehyde + NAD(+)  (intracellular)
   Genes: SPs0037 or MetaCyc_GHDO_58_MONOMER

2. (S)-3-hydroxyacyl-CoA:NAD+ oxidoreductase, EC 1.1.1.157, 1.1.1.35
   H(+) + NADH(2-) + 3-oxoadipyl-CoA(5-) ⇌ 3-hydroxyadipyl-CoA + NAD(+)  (intracellular)

3. Phenylethylalcohol:NAD+ oxidoreductase, EC 1.1.1.1, 1.1.1.90
   H(+) + NADH(2-) + phenylacetaldehyde ⇌ 2-phenylethanol + NAD(+)  (intracellular)
   Genes: MetaCyc_GHDO_58_MONOMER or MetaCyc_GHDO_59_MONOMER

4. 2-phenylacetamide amidohydrolase, EC 3.5.1.4
   H(+) + H2O + 2-phenylacetamide ⇌ H(+) + NH4(+) + phenylacetate  (intracellular)
   Genes: SPs1235

5. Phenylacetate:CoA ligase, EC 6.2.1.-, 6.2.1.30
   diphosphate(3-) + AMP + phenylacetyl-CoA(4-) ⇌ CoA + ATP + phenylacetate  (intracellular)

6. L-Phenylalanine:2-oxoglutarate aminotransferase, EC 2.6.1.1, 2.6.1.24, 2.6.1.42, 2.6.1.5, 2.6.1.57, 2.6.1.58, 2.6.1.60, 2.6.1.7, 2.6.1.9
   2-oxoglutarate + L-phenylalanine ⇌ keto-phenylpyruvate + L-glutamate  (intracellular)
   Genes: MetaCyc_GHDO_1455_MONOMER

7. 2-oxepin-2(3H)-ylideneacetyl-CoA hydrolyase, EC 3.7.1.16
   H2O + oxepin-CoA ⇌ 3-oxo-5,6-dehydrosuberyl-CoA semialdehyde  (intracellular)

8. 3-oxo-5,6-dehydrosuberyl-CoA semialdehyde:NADP+ oxidoreductase, EC 1.17.1.7
   H2O + 3-oxo-5,6-dehydrosuberyl-CoA semialdehyde + NADP(+) ⇌ 2 H(+) + 3-oxo-5,6-dehydrosuberyl-CoA + NADPH  (intracellular)

9. 2-(1,2-epoxy-1,2-dihydrophenyl)acetyl-CoA isomerase, EC 5.3.3.18
   oxepin-CoA ⇌ 2-(1,2-epoxy-1,2-dihydrophenyl)acetyl-CoA  (intracellular)
   Genes: MetaCyc_GHDO_381_MONOMER

10. phenylacetyl-CoA:oxygen oxidoreductase (1,2-epoxidizing), EC 1.14.13.149
   H2O + 2-(1,2-epoxy-1,2-dihydrophenyl)acetyl-CoA + NADP(+) ⇌ H(+) + dioxygen + phenylacetyl-CoA(4-) + NADPH  (intracellular)

Genes: SPs0037, MetaCyc_GHDO_58_MONOMER, SPs1235, MetaCyc_GHDO_1455_MONOMER, MetaCyc_GHDO_381_MONOMER, MetaCyc_GHDO_59_MONOMER